One subsystem of Generated by homology with MetaCyc database (JunGeng/Microbiota-D3), a genome-scale metabolic model of Dorea longicatena DSM 13814: 5 reactions and 6 genes.

1. cysteine desulfurase;L-cysteine:[protein cysteine] sulfurtransferase
   L-cysteine + -Cys- => L-alanine + C15812  (system)
   Genes: nifS [WP_006427602.1] or NQ508_RS04865 [WP_044920534.1]

2. molybdopterin adenylyltransferase, EC 2.7.7.75
   ATP + molybdopterin + H+ => molybdopterin adenine dinucleotide + diphosphate  (system)
   Genes: NQ508_RS05540 [WP_006426038.1]

3. molybdopterin molybdotransferase, EC 2.10.1.1
   molybdate + molybdopterin adenine dinucleotide + H+ => AMP + MoO2-molybdopterin cofactor + H2O  (system)
   Genes: NQ508_RS05540 [WP_006426038.1] or NQ508_RS05525 [WP_049940491.1]

4. GTP 3',8'-cyclase, EC 4.1.99.22
   A(H2) + GTP + S-Adenosyl-L-methionine => an oxidized electron carrier + 5'-deoxyadenosine + (8S)-3',8-cyclo-7,8-dihydroguanosine 5'-triphosphate + L-methionine + H+  (system)
   Genes: moaA [WP_006426039.1]

5. cyclic pyranopterin monophosphate synthase, EC 4.6.1.17
   (8S)-3',8-cyclo-7,8-dihydroguanosine 5'-triphosphate => diphosphate + cyclic pyranopterin phosphate  (system)
   Genes: moaC [WP_006426040.1]

Subsystem: molybdenum cofactor biosynthesis